Amino Acid Metabolism in an organism or community that the file does not name
Subsystem of GCF_900114575.1 (pascalaldo/bigg_models_data), a genome-scale metabolic model of an organism or community that the file does not name. It holds 28 reactions and 6 genes.
The model file names no subsystems; reactions are grouped by the subsystem or pathway that their identifiers have in BiGG, VMH, KEGG or MetaCyc, so a group may be only a fragment of its pathway.

- Gly asn L + H2O ⇌ L-Asparagine + Glycine in the cytosol. Aminopeptidase, encoded by CLOINNGCF_900114575_08050.
- Gly asp L + H2O ⇌ L-Aspartate + Glycine in the cytosol. Aminopeptidase, encoded by CLOINNGCF_900114575_08050.
- Ala L asp L + H2O ⇌ L-Alanine + L-Aspartate in the cytosol. Aminopeptidase, encoded by CLOINNGCF_900114575_08050.
- L-Alanine + H2O + Nicotinamide adenine dinucleotide → H+ + Nicotinamide adenine dinucleotide - reduced + Ammonium + Pyruvate in the cytosol. L-alanine dehydrogenase (EC 1.4.1.1), encoded by CLOINNGCF_900114575_07280.
- Ala-Gln + H2O ⇌ L-Alanine + L-Glutamine in the cytosol. Aminopeptidase, encoded by CLOINNGCF_900114575_08050.
- H2O + H+ + Met L ala L C8H16N2O3S ⇌ L-Alanine + L-Methionine in the cytosol. Aminopeptidase, encoded by CLOINNGCF_900114575_08050.
- Ala-L-Thr-L + H2O ⇌ L-Alanine + L-Threonine in the cytosol. Aminopeptidase, encoded by CLOINNGCF_900114575_08050.
- L-alanylglycine + H2O ⇌ L-Alanine + Glycine in the cytosol. Aminopeptidase, encoded by CLOINNGCF_900114575_08050.
- Ala L glu L + H2O ⇌ L-Alanine + L-Glutamate in the cytosol. Aminopeptidase, encoded by CLOINNGCF_900114575_08050.
- Ala-Leu + H2O ⇌ L-Alanine + L-Leucine in the cytosol. Aminopeptidase, encoded by CLOINNGCF_900114575_08050.
- Ala-His + H2O ⇌ L-Alanine + L-Histidine in the cytosol. Aminopeptidase, encoded by CLOINNGCF_900114575_08050.
- Gly-Leu + H2O ⇌ Glycine + L-Leucine + H+ in the cytosol. Gly-Leu aminopeptidase, encoded by CLOINNGCF_900114575_08050.
- Gly-Gln + H2O ⇌ L-Glutamine + Glycine in the cytosol. Aminopeptidase, encoded by CLOINNGCF_900114575_08050.
- 2 ATP + L-Glutamine + H2O + Bicarbonate → 2 ADP + Carbamoyl phosphate + L-Glutamate + 2 H+ + Phosphate in the cytosol. Carbamoyl-phosphate synthase (glutamine-hydrolysing), encoded by CLOINNGCF_900114575_14545 and CLOINNGCF_900114575_14550.
- Gly glu L + H2O ⇌ L-Glutamate + Glycine in the cytosol. Aminopeptidase, encoded by CLOINNGCF_900114575_08050.
- N2-Acetyl-L-ornithine + L-Glutamate ⇌ N-Acetyl-L-glutamate + Ornithine in the cytosol. Ornithine transacetylase (EC 2.3.1.35), encoded by CLOINNGCF_900114575_10585.
- Gly-Met + H2O ⇌ Glycine + L-Methionine in the cytosol. Aminopeptidase, encoded by CLOINNGCF_900114575_08050.
- Gly-Cys + H2O ⇌ L-Cysteine + Glycine + H+ in the cytosol. Gly-Cys aminopeptidase, encoded by CLOINNGCF_900114575_08050.
- Gly-Phe + H2O ⇌ Glycine + L-Phenylalanine + H+ in the cytosol. Gly-Phe aminopeptidase, encoded by CLOINNGCF_900114575_08050.
- Gly-Tyr + H2O ⇌ Glycine + L-Tyrosine + H+ in the cytosol. Gly-Try aminopeptidase, encoded by CLOINNGCF_900114575_08050.
- Glyceraldehyde 3-phosphate + L-Glutamine + D-Ribulose 5-phosphate → L-Glutamate + 3 H2O + H+ + Phosphate + Pyridoxal 5'-phosphate in the cytosol. Pyridoxal-5-phosphate synthase, no gene assigned.
- H2O + L-Threonine O-3-phosphate ⇌ Phosphate + L-Threonine in the cytosol. Phospho-threonine phosphatase, encoded by CLOINNGCF_900114575_15735.
- L-Arogenate + Oxaloacetate ⇌ L-Aspartate + Prephenate + H+ in the cytosol. L-Aspartate 2-oxoglutarate aminotransferase, no gene assigned.
- Gly pro L C7H12N2O3 + H2O → Glycine + H+ + L-Proline in the cytosol. Aminopeptidase, encoded by CLOINNGCF_900114575_08050.
- H2O + Proline-histidine-glutamine tripeptide → L-Glutamate + L-Histidine + L-Proline in the cytosol. Aminopeptidase, encoded by CLOINNGCF_900114575_08050.
- H2O + Lysine-glutamine-glycine tripeptide → L-Glutamate + Glycine + L-Lysine in the cytosol. Aminopeptidase, encoded by CLOINNGCF_900114575_08050.
- Glycine-glycine-glutamine tripeptide + H2O → L-Glutamine + 2 Glycine in the cytosol. Aminopeptidase, encoded by CLOINNGCF_900114575_08050.
- H2O + Serine-glutamine-glycine tripeptide → L-Glutamate + Glycine + L-Serine in the cytosol. Aminopeptidase, encoded by CLOINNGCF_900114575_08050.